Urea cycle in Aeromonas dhakensis 277
Subsystem of AGORA2 Aeromonas dhakensis 277, a genome-scale metabolic model of Aeromonas dhakensis 277, version 2.01. It holds 9 reactions and 14 genes.

1. N-acetylglutamate synthase, EC 2.3.1.1
   Acetyl-CoA + L-glutamate -> N-acetyl-L-glutamate(2-) + CoA + H+  (cytosol)
   Genes: 1268080.3.1051_1.peg

2. Acetylornithine deacetylase, reversible, EC 3.5.1.14, 3.5.1.16
   N(2)-acetyl-L-ornithine + H2O <-> Acetate + Ornithine  (cytosol)
   Genes: 1268080.3.1114_8.peg or 1268080.3.300_14.peg or 1268080.3.3024_8_10.peg or 1268080.3.3024_8_10.peg

3. Glycine Amidinotransferase, Cytosolic, EC 2.1.4.1
   L-arginine + Glycine <-> guanidinoacetic acid + Ornithine  (cytosol)
   Genes: F883_RS0100795 or WP_010633233.1 or F883_RS0122325

4. ornithine carbamoyltransferase, EC 2.1.3.3
   Carbamoyl phosphate + Ornithine <-> L-citrulline + H+ + phosphate  (cytosol)
   Genes: 1268080.3.1496_21.peg or 1268080.3.2116_21.peg

5. Ornithine Decarboxylase, EC 4.1.1.17
   H+ + Ornithine -> CO2 + Putrescine  (cytosol)
   Genes: WP_017788538.1 or (WP_005308254.1 or F883_RS0110110)

6. Spermidine Synthase, EC 2.5.1.16
   S-Adenosylmethioninamine + Putrescine -> 5-Methylthioadenosine + H+ + Spermidine  (cytosol)

7. N-acetyl-g-glutamyl-phosphate reductase, EC 1.2.1.38
   2-acetamido-5-oxopentanoate + NADP+ + phosphate <-> N-acetyl-L-gamma-glutamyl phosphate(3-) + H+ + NADPH  (cytosol)
   Genes: 1268080.3.2115_5.peg

8. L-Glutamate 5-Semialdehyde Dehydratase (Spontaneous)
   L-Glutamate 5-semialdehyde -> 1-Pyrroline-5-carboxylate + H2O + H+  (cytosol)

9. L-Glutamine:Pyruvate Aminotransferase, EC 2.6.1.15
   L-glutamine + Pyruvate -> 2-oxoglutaramate + L-alanine  (cytosol)
   Genes: WP_017786344.1